One subsystem of AGORA2 Streptococcus agalactiae BSU260, a genome-scale metabolic model of Streptococcus agalactiae BSU260, version 2.01: 6 reactions and 8 genes.

- 3-Ethylmalate + CoA + H+ ⇌ Butanoyl-CoA + glyoxylate + H2O in the cytosol. 3-Ethylmalate glyoxylate-lyase (CoA-butanoylating), encoded by WP_000586351.1.
- glyoxylate + H2O + NAD+ → 2 H+ + NADH + oxalate(2-) in the cytosol. Glyoxylate Oxidase, encoded by WP_000323650.1.
- glyoxylate + H+ + NADH → glycolate + NAD+ in the cytosol. Glycolate dehydrogenase (NAD) (EC 1.1.1.26), encoded by (SAG0100_RS116035 and SAG0100_RS116035) or SAG0100_RS116035.
- glyoxylate + H+ + NADPH → glycolate + NADP+ in the cytosol. Glycolate Dehydrogenase (NADP) (EC 1.1.1.79), encoded by SAG0100_RS116035 and SAG0100_RS116035.
- CO2 + glycolaldehyde → H+ + 3-hydroxypyruvate in the cytosol. Glycoaldehyde:CO2 ligase (EC 4.1.1.40), encoded by QOR44_RS02390 or SAG0100_RS117065.
- 3-hydroxypyruvate ⇌ 2-Hydroxy-3-oxopropanoate in the cytosol. hydroxypyruvate isomerase (EC 5.3.1.22), encoded by WP_000974606.1 or lacA or WP_000686152.1.

Subsystem: Glyoxylate and dicarboxylate metabolism